GDP-L-fucose biosynthesis I (from GDP-D-mannose) in Enterobacter hormaechei
Subsystem of Enterobacter-Hormaechei (paromita98/RECONSTRUCTION-OF-GENOME-SCALE-METABOLIC-MODEL), a genome-scale metabolic model of Enterobacter hormaechei. It holds 4 reactions and 2 genes.

1. GDP-mannose 4,6-hydro-lyase (GDP-4-dehydro-6-deoxy-D-mannose-forming), EC 4.2.1.47
   GDP-mannose -> H2O + GDP-4-dehydro-D-rhamnose  (cytosol)
   Genes: NZ_CP035385_1_3100239_3099121

2. GDP-L-fucose:NADP+ 4-oxidoreductase (3,5-epimerizing), EC 1.1.1.271
   NADP + GDP-L-fucose <-> H+ + NADPH + GDP-4-dehydro-D-rhamnose  (cytosol)
   Genes: NZ_CP035385_1_3099106_3098159

3. rxn04865, EC 1.1.1.271
   GDP-4-dehydro-D-rhamnose <-> GDP-4-keto-6-L-deoxygalactose  (cytosol)
   Genes: NZ_CP035385_1_3099106_3098159

4. rxn04866, EC 1.1.1.271
   H+ + NADPH + GDP-4-keto-6-L-deoxygalactose <-> NADP + GDP-L-fucose  (cytosol)
   Genes: NZ_CP035385_1_3099106_3098159